S54_minglc_871_04-11-2021 (andreas-wagner-uzh/community-assembly-2022): Primary bile acid biosynthesis
Organism: an organism or community that the file does not name
5 reactions.
The model file names no subsystems; reactions are grouped by the subsystem or pathway that their identifiers have in BiGG, VMH, KEGG or MetaCyc, so a group may be only a fragment of its pathway.

1. Taurocholate amidohydrolase
   H2O + Taurocholate → taur + Cholate  (cytosol)

2. Cholate:CoA ligase (AMP-forming)
   ATP + CoA + Cholate ⇌ PPi + AMP + Choloyl-CoA  (cytosol)

3. choloyl-CoA hydrolase
   H2O + Choloyl-CoA ⇌ CoA + Cholate  (cytosol)

4. R08758
   5beta-Cholestane-3alpha,7alpha,26-triol → 2 H+ + 3alpha,7alpha-Dihydroxy-5beta-cholestan-26-al  (cytosol)

5. cholest-5-ene-3beta,7alpha-diol:NAD+ 3-oxidoreductase
   NAD + 7alpha-Hydroxycholesterol → NADH + H+ + 7alpha-Hydroxycholest-4-en-3-one  (cytosol)